Inositol Metabolism in Klebsiella pneumoniae strain KP12781
Subsystem of iYL1228 strain model KP12781, a genome-scale metabolic model of Klebsiella pneumoniae strain KP12781. It holds 6 reactions and 7 genes.

1. Inositol 2-dehydrogenase, EC 1.1.1.18
   Myo-Inositol + Nicotinamide adenine dinucleotide -> 2-Inosose + H+ + Nicotinamide adenine dinucleotide - reduced  (cytosol)
   Genes: KPN_00507 or KPN_04675

2. 2-Inosose dehydratase, EC 4.2.1.44
   2-Inosose -> D-2,3-Diketo 4-deoxy-epi-inositol + H2O  (cytosol)
   Genes: KPN_04677

3. D-2,3-Diketo 4-deoxy-epi-inositol dehydratase, EC 3.7.1
   D-2,3-Diketo 4-deoxy-epi-inositol + H2O -> 2-Deoxy-5-keto-D-gluconic acid + H+  (cytosol)
   Genes: KPN_04671 and KPN_04674

4. 2-Deoxy-5-Keto-D-gluconate kinase, EC 2.7.1.92
   ATP C10H12N5O13P3 + 2-Deoxy-5-keto-D-gluconic acid -> ADP C10H12N5O10P2 + 2-Deoxy-5-keto-D-gluconic acid 6-phosphate + H+  (cytosol)
   Genes: KPN_04673

5. 2-Deoxy-5-keto-D-gluconate 6-phosphate aldolase, EC 4.1.2.29
   2-Deoxy-5-keto-D-gluconic acid 6-phosphate -> Dihydroxyacetone phosphate + Malonate semialdehyde  (cytosol)

6. Methylmalonate-semialdehyde dehydrogenase (malonic semialdehyde), EC 1.2.1, 1.2.1.18, 1.2.1.27
   Coenzyme A + Malonate semialdehyde + Nicotinamide adenine dinucleotide -> Acetyl-CoA + CO2 + Nicotinamide adenine dinucleotide - reduced  (cytosol)
   Genes: KPN_04670